One subsystem of Pseudomonas_E_qingdaonensis_S5_bc5_testmultiplegenomes (TheMEMOLab/SalmonMicrobialGenomeAtlas_SMGA), a genome-scale metabolic model of an organism or community that the file does not name: 7 reactions and 9 genes.
The model file names no subsystems; reactions are grouped by the subsystem or pathway that their identifiers have in BiGG, VMH, KEGG or MetaCyc, so a group may be only a fragment of its pathway.

- H2O + Cellobiose => 2 D-Glucose in the cytosol. cellobiose glucohydrolase (EC 3.2.1.21, 3.2.1.74), encoded by Pseudomonas_E_qingdaonensis_S5_bc5__testmultiplegenomes.RAST.CDS.3871 or Pseudomonas_E_qingdaonensis_S5_bc5__testmultiplegenomes.RAST.CDS.3870.
- Phosphate + Maltose <=> D-Glucose + Beta D Glucose 1 phosphate in the cytosol. Maltose phosphate 1 beta D glucosyltransferase (EC 2.4.1.8), encoded by Pseudomonas_E_qingdaonensis_S5_bc5__testmultiplegenomes.RAST.CDS.5690 or Pseudomonas_E_qingdaonensis_S5_bc5__testmultiplegenomes.RAST.CDS.5688 or Pseudomonas_E_qingdaonensis_S5_bc5__testmultiplegenomes.RAST.CDS.5689.
- Beta D Glucose 1 phosphate <=> Beta D glucose 6 phosphate in the cytosol. beta D Glucose 1 phosphate 1 6 phosphomutase (EC 5.4.2.6), encoded by Pseudomonas_E_qingdaonensis_S5_bc5__testmultiplegenomes.RAST.CDS.2495.
- Maltose + Maltotriose <=> D-Glucose + Maltotetraose in the cytosol. Amylomaltase maltotriose (EC 2.4.1.25, 2.4.1.8, 3.2.1.20), encoded by Pseudomonas_E_qingdaonensis_S5_bc5__testmultiplegenomes.RAST.CDS.2500.
- Maltose + Maltotetraose <=> D-Glucose + Maltopentaose in the cytosol. Amylomaltase maltotetraose (EC 2.4.1.25, 2.4.1.8, 3.2.1.20), encoded by Pseudomonas_E_qingdaonensis_S5_bc5__testmultiplegenomes.RAST.CDS.2500.
- Maltose + Maltopentaose <=> D-Glucose + Maltohexaose in the cytosol. Amylomaltase maltopentaose (EC 2.4.1.25, 2.4.1.8, 3.2.1.20), encoded by Pseudomonas_E_qingdaonensis_S5_bc5__testmultiplegenomes.RAST.CDS.2500.
- Maltose <=> Trehalose in the cytosol. Maltose alpha D glucosylmutase (EC 5.4.99.16), encoded by Pseudomonas_E_qingdaonensis_S5_bc5__testmultiplegenomes.RAST.CDS.1750 or Pseudomonas_E_qingdaonensis_S5_bc5__testmultiplegenomes.RAST.CDS.1749.

Genes: Pseudomonas_E_qingdaonensis_S5_bc5__testmultiplegenomes.RAST.CDS.3871, Pseudomonas_E_qingdaonensis_S5_bc5__testmultiplegenomes.RAST.CDS.3870, Pseudomonas_E_qingdaonensis_S5_bc5__testmultiplegenomes.RAST.CDS.5690, Pseudomonas_E_qingdaonensis_S5_bc5__testmultiplegenomes.RAST.CDS.5688, Pseudomonas_E_qingdaonensis_S5_bc5__testmultiplegenomes.RAST.CDS.5689, Pseudomonas_E_qingdaonensis_S5_bc5__testmultiplegenomes.RAST.CDS.1750, Pseudomonas_E_qingdaonensis_S5_bc5__testmultiplegenomes.RAST.CDS.1749, Pseudomonas_E_qingdaonensis_S5_bc5__testmultiplegenomes.RAST.CDS.2495, Pseudomonas_E_qingdaonensis_S5_bc5__testmultiplegenomes.RAST.CDS.2500

Subsystem: Starch and sucrose metabolism